Viral life cycle - HIV-1 - Pantoea sp. SOD02
KEGG pathway panz03250
Organism: Pantoea sp. SOD02 (Prokaryotes > Bacteria > Enterobacteria > Pantoea)
Projected from a reference pathway through KEGG orthologs, so not all of it need apply to this organism.
Only part of this genome's gene assignments is listed here.
Class: Genetic Information Processing > Information processing in viruses

Genes
  ppiA (NR302_17910): peptidyl-prolyl cis-trans isomerase A (cyclophilin A) [K03767; EC 5.2.1.8]
